One subsystem of AGORA2 Escherichia coli 96 154, a genome-scale metabolic model of Escherichia coli 96 154, version 2.01: 5 reactions and 5 genes.

1. 6-phospho-3-hexuloisomerase, EC 5.3.1.27
   D-arabino-6-Phospho-hex-3-ulose <=> D-Fructose 6-phosphate  (cytosol)
   Genes: WP_001149592.1 or EC96154_RS12015

2. alpha,beta-Dihydroxyethyl-TPP:formaldehyde glycolaldehydetransferase
   alpha,beta-Dihydroxyethyl-ThDP + formaldehyde <=> glycerone + H+ + Thiamine diphosphate  (cytosol)
   Genes: WP_000006815.1

3. D-Xylulose-5-phosphate:formaldehyde glycolaldehydetransferase
   formaldehyde + D-xylulose 5-phosphate(2-) <=> glycerone + Glyceraldehyde 3-phosphate  (cytosol)
   Genes: WP_000006815.1

4. formaldehyde dehydrogenase, EC 1.1.1, 1.1.1.284
   hydroxymethylglutathione + NAD+ <=> S-formylglutathionate(1-) + H+ + NADH  (cytosol)
   Genes: WP_000842102.1 or EC96154_RS05875

5. S-(hydroxymethyl)glutathione:NADP+ oxidoreductase, EC 1.1.1.284
   S-(hydroxymethyl)glutathione(1-) + NADP+ <=> S-formylglutathionate(1-) + H+ + NADPH  (cytosol)
   Genes: WP_000842102.1 or EC96154_RS05875

Subsystem: Methane metabolism